A KEGG organism pathway
Organism: Corynebacterium pseudopelargi (Prokaryotes > Bacteria > Actinomycetota > Corynebacterium)
Projected from a reference pathway through KEGG orthologs, so not all of it need apply to this organism.

Reaction sequence 1
1. Pyruvate => (S)-2-Acetolactate. (S)-2-Acetolactate + CO2 <=> 2 Pyruvate (R00226, EC 2.2.1.6). Catalysed by acetolactate synthase I/II/III large subunit: ilvB (CPPEL_06575); acetolactate synthase I/III small subunit: ilvH (CPPEL_06570).
2. (S)-2-Acetolactate <=> 3-Hydroxy-3-methyl-2-oxobutanoic acid (R05071, EC 1.1.1.86). Catalysed by ketol-acid reductoisomerase: ilvC (CPPEL_06565).
3. 3-Hydroxy-3-methyl-2-oxobutanoic acid => (R)-2,3-Dihydroxy-3-methylbutanoate. (R)-2,3-Dihydroxy-3-methylbutanoate + NADP+ <=> 3-Hydroxy-3-methyl-2-oxobutanoic acid + NADPH + H+ (R04440, EC 1.1.1.86). Catalysed by ketol-acid reductoisomerase: ilvC.
Alternative to steps 2-3: (S)-2-Acetolactate => (R)-2,3-Dihydroxy-3-methylbutanoate. (R)-2,3-Dihydroxy-3-methylbutanoate + NADP+ <=> (S)-2-Acetolactate + NADPH + H+ (R04439, EC 1.1.1.86). Catalysed by ketol-acid reductoisomerase: ilvC.
4. (R)-2,3-Dihydroxy-3-methylbutanoate => 3-Methyl-2-oxobutanoic acid. (R)-2,3-Dihydroxy-3-methylbutanoate <=> 3-Methyl-2-oxobutanoic acid + H2O (R04441, EC 4.2.1.9). Catalysed by dihydroxy-acid dehydratase: ilvD (CPPEL_06590).
5. 3-Methyl-2-oxobutanoic acid <=> L-Valine. L-Valine + 2-Oxoglutarate <=> 3-Methyl-2-oxobutanoic acid + L-Glutamate (R01214, EC 2.6.1.42). Catalysed by branched-chain amino acid aminotransferase: ilvE (CPPEL_03805).
6. New starting compound: 2-Oxobutanoate => (S)-2-Aceto-2-hydroxybutanoate. Pyruvate + 2-Oxobutanoate <=> (S)-2-Aceto-2-hydroxybutanoate + CO2 (R08648, EC 2.2.1.6). Catalysed by acetolactate synthase I/II/III large subunit: ilvB; acetolactate synthase I/III small subunit: ilvH.
7. (S)-2-Aceto-2-hydroxybutanoate <=> (R)-3-Hydroxy-3-methyl-2-oxopentanoate (R05069, EC 1.1.1.86). Catalysed by ketol-acid reductoisomerase: ilvC.
8. (R)-3-Hydroxy-3-methyl-2-oxopentanoate => (R)-2,3-Dihydroxy-3-methylpentanoate. (R)-2,3-Dihydroxy-3-methylpentanoate + NADP+ <=> (R)-3-Hydroxy-3-methyl-2-oxopentanoate + NADPH + H+ (R05068, EC 1.1.1.86). Catalysed by ketol-acid reductoisomerase: ilvC.
9. (R)-2,3-Dihydroxy-3-methylpentanoate => (S)-3-Methyl-2-oxopentanoic acid. (R)-2,3-Dihydroxy-3-methylpentanoate <=> (S)-3-Methyl-2-oxopentanoic acid + H2O (R05070, EC 4.2.1.9). Catalysed by dihydroxy-acid dehydratase: ilvD.
10. (S)-3-Methyl-2-oxopentanoic acid <=> L-Isoleucine. L-Isoleucine + 2-Oxoglutarate <=> (S)-3-Methyl-2-oxopentanoic acid + L-Glutamate (R02199, EC 2.6.1.42). Catalysed by branched-chain amino acid aminotransferase: ilvE.

Reaction sequence 2
1. Oxaloacetate + Acetyl-CoA => Citrate. Citrate + CoA <=> Acetyl-CoA + H2O + Oxaloacetate (R00351, EC 2.3.3.1). Catalysed by citrate synthase: gltA2 (CPPEL_08075).
2. Citrate => Isocitrate. Citrate <=> cis-Aconitate + H2O (R01325, EC 4.2.1.3). Catalysed by aconitate hydratase: acn (CPPEL_05605). Then: Isocitrate <=> cis-Aconitate + H2O (R01900, EC 4.2.1.3). Catalysed by aconitate hydratase: acn. Alternatively: Citrate <=> Isocitrate (R01324, EC 4.2.1.3). Catalysed by aconitate hydratase: acn.
3. Isocitrate => 2-Oxoglutarate. Isocitrate + NADP+ <=> Oxalosuccinate + NADPH + H+ (R01899, EC 1.1.1.42). Catalysed by isocitrate dehydrogenase: icd (CPPEL_08910). Then: Oxalosuccinate <=> 2-Oxoglutarate + CO2 (R00268, EC 1.1.1.42). Catalysed by isocitrate dehydrogenase: icd. Alternatively: Isocitrate + NADP+ <=> 2-Oxoglutarate + CO2 + NADPH + H+ (R00267, EC 1.1.1.42). Catalysed by isocitrate dehydrogenase: icd.

Reaction sequence 3
1. L-Glutamate => N-Acetyl-L-glutamate. Acetyl-CoA + L-Glutamate <=> CoA + N-Acetyl-L-glutamate (R00259, EC 2.3.1.1). Catalysed by glutamate N-acetyltransferase / amino-acid N-acetyltransferase: argJ (CPPEL_06265); N-acetylglutamate synthase: CPPEL_01425.
2. N-Acetyl-L-glutamate => N-Acetyl-L-glutamate 5-phosphate. ATP + N-Acetyl-L-glutamate <=> ADP + N-Acetyl-L-glutamate 5-phosphate (R02649, EC 2.7.2.8). Catalysed by acetylglutamate kinase: argB (CPPEL_06260).
3. N-Acetyl-L-glutamate 5-phosphate => N-Acetyl-L-glutamate 5-semialdehyde. N-Acetyl-L-glutamate 5-semialdehyde + Orthophosphate + NADP+ <=> N-Acetyl-L-glutamate 5-phosphate + NADPH + H+ (R03443, EC 1.2.1.38). Catalysed by N-acetyl-gamma-glutamyl-phosphate reductase: argC (CPPEL_06270).
4. N-Acetyl-L-glutamate 5-semialdehyde => N-Acetylornithine. N-Acetylornithine + 2-Oxoglutarate <=> N-Acetyl-L-glutamate 5-semialdehyde + L-Glutamate (R02283, EC 2.6.1.11). Catalysed by acetylornithine/N-succinyldiaminopimelate aminotransferase: argD (CPPEL_06255).
5. N-Acetylornithine => L-Ornithine. N-Acetylornithine + L-Glutamate <=> L-Ornithine + N-Acetyl-L-glutamate (R02282, EC 2.3.1.35). Catalysed by glutamate N-acetyltransferase / amino-acid N-acetyltransferase: argJ.

Reaction sequence 4
1. 3-Methyl-2-oxobutanoic acid + Acetyl-CoA => alpha-Isopropylmalate. alpha-Isopropylmalate + CoA <=> Acetyl-CoA + 3-Methyl-2-oxobutanoic acid + H2O (R01213, EC 2.3.3.13). Catalysed by 2-isopropylmalate synthase: leuA (CPPEL_10585).
2. alpha-Isopropylmalate => (2R,3S)-3-Isopropylmalate. alpha-Isopropylmalate <=> 2-Isopropylmaleate + H2O (R03968, EC 4.2.1.33). Catalysed by 3-isopropylmalate/(R)-2-methylmalate dehydratase large subunit: leuC (CPPEL_06470); 3-isopropylmalate/(R)-2-methylmalate dehydratase small subunit: leuD (CPPEL_06465). Then: (2R,3S)-3-Isopropylmalate <=> 2-Isopropylmaleate + H2O (R04001, EC 4.2.1.33). Catalysed by 3-isopropylmalate/(R)-2-methylmalate dehydratase large subunit: leuC; 3-isopropylmalate/(R)-2-methylmalate dehydratase small subunit: leuD.
3. (2R,3S)-3-Isopropylmalate => 4-Methyl-2-oxopentanoate. (2R,3S)-3-Isopropylmalate + NAD+ <=> (2S)-2-Isopropyl-3-oxosuccinate + NADH + H+ (R04426, EC 1.1.1.85). Catalysed by 3-isopropylmalate dehydrogenase: leuB (CPPEL_06530). Then: 4-Methyl-2-oxopentanoate + CO2 <=> (2S)-2-Isopropyl-3-oxosuccinate (R01652). Non-enzymatic.

Reaction sequence 5 (genes listed for only part of it)
1. Pyruvate => (R)-2-Methylmalate. Reaction R07399. No gene is listed for this step.
2. (R)-2-Methylmalate => 2-Methylmaleate. (R)-2-Methylmalate <=> 2-Methylmaleate + H2O (R03896, EC 4.2.1.35). Catalysed by 3-isopropylmalate/(R)-2-methylmalate dehydratase large subunit: leuC; 3-isopropylmalate/(R)-2-methylmalate dehydratase small subunit: leuD.
3. 2-Methylmaleate => D-erythro-3-Methylmalate. 2-Methylmaleate + H2O <=> D-erythro-3-Methylmalate (R03898, EC 4.2.1.35). Catalysed by 3-isopropylmalate/(R)-2-methylmalate dehydratase large subunit: leuC; 3-isopropylmalate/(R)-2-methylmalate dehydratase small subunit: leuD.
4. D-erythro-3-Methylmalate => 2-Oxobutanoate. 2-Oxobutanoate + CO2 + NADH + H+ <=> D-erythro-3-Methylmalate + NAD+ (R00994, EC 1.1.1.85). Catalysed by 3-isopropylmalate dehydrogenase: leuB.

Further reactions
L-Aspartate => 4-Phospho-L-aspartate. ATP + L-Aspartate <=> ADP + 4-Phospho-L-aspartate (R00480, EC 2.7.2.4). Catalysed by aspartate kinase: lysC (CPPEL_10570).
4-Phospho-L-aspartate => L-Aspartate 4-semialdehyde. L-Aspartate 4-semialdehyde + Orthophosphate + NADP+ <=> 4-Phospho-L-aspartate + NADPH + H+ (R02291, EC 1.2.1.11). Catalysed by aspartate-semialdehyde dehydrogenase: asd (CPPEL_10565).
2-Oxoglutarate <=> L-Glutamate. L-Alanine + 2-Oxoglutarate <=> Pyruvate + L-Glutamate (R00258, EC 2.6.1.2). Catalysed by alanine-synthesizing transaminase: alaA (CPPEL_01085).
2-Oxoglutarate => Succinyl-CoA. 2-Oxoglutarate + CoA + NAD+ <=> Succinyl-CoA + CO2 + NADH + H+ (R08549, EC 1.2.1.105). Catalysed by dihydrolipoyl dehydrogenase: lpd (CPPEL_10255); multifunctional 2-oxoglutarate metabolism enzyme: odhA (CPPEL_07115).
2-Oxoadipate => Glutaryl-CoA. 2-Oxoadipate + CoA + NAD+ <=> Glutaryl-CoA + CO2 + NADH + H+ (R01933, EC 1.2.1.-). Catalysed by dihydrolipoyl dehydrogenase: lpd.
Pyruvate => Acetyl-CoA. Pyruvate + CoA + NAD+ <=> Acetyl-CoA + CO2 + NADH + H+ (R00209, EC 1.2.1.104). Catalysed by pyruvate dehydrogenase E1 component: aceE (CPPEL_03575); dihydrolipoyl dehydrogenase: lpd; pyruvate dehydrogenase E2 component (dihydrolipoyllysine-residue acetyltransferase): aceF (CPPEL_03795).
(S)-2-Acetolactate => (R)-Acetoin. (S)-2-Acetolactate <=> (R)-Acetoin + CO2 (R02948, EC 4.1.1.5). Catalysed by acetolactate decarboxylase: alsD (CPPEL_07175).
3-Methyl-2-oxobutanoic acid => 2-Methylpropanoyl-CoA. 3-Methyl-2-oxobutanoic acid + CoA + NAD+ <=> 2-Methylpropanoyl-CoA + CO2 + NADH + H+ (R01210, EC 1.2.1.25). Catalysed by dihydrolipoyl dehydrogenase: lpd.
2-Oxobutanoate <=> (S)-2-Aminobutanoate. (S)-2-Aminobutanoate + 2-Oxoglutarate <=> 2-Oxobutanoate + L-Glutamate (R10991, EC 2.6.1.42). Catalysed by branched-chain amino acid aminotransferase: ilvE.
(S)-3-Methyl-2-oxopentanoic acid => (S)-2-Methylbutanoyl-CoA. (S)-3-Methyl-2-oxopentanoic acid + CoA + NAD+ <=> (S)-2-Methylbutanoyl-CoA + CO2 + NADH + H+ (R03171, EC 1.2.1.25). Catalysed by dihydrolipoyl dehydrogenase: lpd.
alpha-Isopropylmalate => (2R,3S)-3-Isopropylmalate. (2R,3S)-3-Isopropylmalate <=> alpha-Isopropylmalate (R10170, EC 4.2.1.33). Catalysed by 3-isopropylmalate/(R)-2-methylmalate dehydratase large subunit: leuC; 3-isopropylmalate/(R)-2-methylmalate dehydratase small subunit: leuD.
(2R,3S)-3-Isopropylmalate => 4-Methyl-2-oxopentanoate. (2R,3S)-3-Isopropylmalate + NAD+ <=> 4-Methyl-2-oxopentanoate + CO2 + NADH + H+ (R10052, EC 1.1.1.85). Catalysed by 3-isopropylmalate dehydrogenase: leuB.
4-Methyl-2-oxopentanoate <=> L-Leucine. L-Leucine + 2-Oxoglutarate <=> 4-Methyl-2-oxopentanoate + L-Glutamate (R01090, EC 2.6.1.42). Catalysed by branched-chain amino acid aminotransferase: ilvE.
4-Methyl-2-oxopentanoate => 3-Methylbutanoyl-CoA. 4-Methyl-2-oxopentanoate + CoA + NAD+ <=> 3-Methylbutanoyl-CoA + CO2 + NADH + H+ (R01651, EC 1.2.1.25). Catalysed by dihydrolipoyl dehydrogenase: lpd.
2-(2'-Methylthio)ethylmalic acid <=> 3-(2'-Methylthio)ethylmalic acid (R08620, EC 4.2.1.170). Catalysed by 3-isopropylmalate/(R)-2-methylmalate dehydratase large subunit: leuC.
Links 2-Oxo-5-methylthiopentanoic acid and Homomethionine. 2-Oxo-5-methylthiopentanoic acid + L-Amino acid <=> Homomethionine + 2-Oxo acid (R08622, EC 2.6.1.-). Catalysed by branched-chain amino acid aminotransferase: ilvE.
2-(3'-Methylthio)propylmalic acid <=> 3-(3'-Methylthio)propylmalic acid (R08624, EC 4.2.1.170). Catalysed by 3-isopropylmalate/(R)-2-methylmalate dehydratase large subunit: leuC.
Links 2-Oxo-6-methylthiohexanoic acid and Dihomomethionine. 2-Oxo-6-methylthiohexanoic acid + L-Amino acid <=> Dihomomethionine + 2-Oxo acid (R08626, EC 2.6.1.-). Catalysed by branched-chain amino acid aminotransferase: ilvE.
2-(4'-Methylthio)butylmalic acid <=> 3-(4'-Methylthio)butylmalic acid (R08628, EC 4.2.1.170). Catalysed by 3-isopropylmalate/(R)-2-methylmalate dehydratase large subunit: leuC.
2-(5'-Methylthio)pentylmalic acid <=> 3-(5'-Methylthio)pentylmalic acid (R08634, EC 4.2.1.170). Catalysed by 3-isopropylmalate/(R)-2-methylmalate dehydratase large subunit: leuC.
2-(6'-Methylthio)hexylmalic acid <=> 3-(6'-Methylthio)hexylmalic acid (R08641, EC 4.2.1.170). Catalysed by 3-isopropylmalate/(R)-2-methylmalate dehydratase large subunit: leuC.
2-(7'-Methylthio)heptylmalic acid <=> 3-(7'-Methylthio)heptylmalic acid (R08645, EC 4.2.1.170). Catalysed by 3-isopropylmalate/(R)-2-methylmalate dehydratase large subunit: leuC.

The pathway described above: 2-Oxocarboxylic acid metabolism - Corynebacterium pseudopelargi
KEGG pathway cpso01210
Class: Pathway map

Modules complete in this genome
Valine/isoleucine biosynthesis, pyruvate => valine / 2-oxobutanoate => isoleucine (M00019)
Ornithine biosynthesis, glutamate => ornithine (M00028)
Citrate cycle, first carbon oxidation, oxaloacetate => 2-oxoglutarate (M00010)
Citrate cycle, second carbon oxidation, 2-oxoglutarate => oxaloacetate (M00011)
Leucine biosynthesis, 2-oxoisovalerate => 2-oxoisocaproate (M00432)
Pyruvate oxidation, pyruvate => acetyl-CoA (M00307)
